One subsystem of AGORA2 Escherichia coli KTE69, a genome-scale metabolic model of Escherichia coli KTE69, version 2.01: 133 reactions and 15 genes.

- 10-methyl-trans-undec-2-enoyl-ACP + H+ + NADH → 10-methyl-undecanoyl-ACP + NAD+ in the cytosol. 10-methyl-trans-undec-2-enoyl-ACPNAD+ oxidoreductase (A-specific) (EC 1.3.1.9), encoded by A1UA_RS14070.
- 10-methyl-undecanoyl-ACP + H+ + Malonyl-[acyl-carrier protein] → 12-methyl-3-oxo-tridecanoyl-ACP + acyl carrier protein + CO2 in the cytosol. 10-methyl-undecanoyl-ACPmalonyl-[acyl-carrier-protein] C-acyltransferase (decarboxylating) (EC 2.3.1.41), encoded by A1UA_RS12870 and A1UA_RS12850.
- 12-methyl-3-oxo-tridecanoyl-ACP + H+ + NADPH ⇌ 12-methyl-3-hydroxy-tridecanoyl-ACP + NADP+ in the cytosol. 12-methyl-3-oxo-tridecanoyl-ACPNADP+ oxidoreductase (EC 1.1.1.100), encoded by A1UA_RS00720 or A1UA_RS12860 or A1UA_RS04840.
- acyl carrier protein + CO2 + H2O + Myristoyl-ACP (n-C14:0ACP) + 2 NADP+ → Dodecanoyl-ACP (n-C12:0ACP) + 3 H+ + Malonyl-[acyl-carrier protein] + 2 NADPH in the cytosol. Fatty-acyl-ACP synthase (n-C14:0ACP), reversed, no gene assigned.
- Dodecanoyl-ACP (n-C12:0ACP) + H+ + Malonyl-[acyl-carrier protein] → 3-Oxotetradecanoyl-[acyl-carrier protein] + acyl carrier protein + CO2 in the cytosol. 3-oxoacyl-[acyl-carrier-protein] synthase (n-C14:0) (EC 2.3.1.41), encoded by (A1UA_RS12870 and A1UA_RS12850) or A1UA_RS10860.
- 3-Oxotetradecanoyl-[acyl-carrier protein] + H+ + NADPH ⇌ (R)-3-Hydroxytetradecanoyl-[acyl-carrier protein] + NADP+ in the cytosol. 3-oxoacyl-[acyl-carrier-protein] reductase (n-C14:0) (EC 1.1.1.100), encoded by A1UA_RS00720 or A1UA_RS04840 or A1UA_RS12860.
- (R)-3-Hydroxytetradecanoyl-[acyl-carrier protein] → H2O + trans-Tetradec-2-enoyl-[acyl-carrier protein] in the cytosol. 3-hydroxyacyl-[acyl-carrier-protein] dehydratase (n-C14:0) (EC 4.2.1.59), no gene assigned.
- H+ + NADH + trans-Tetradec-2-enoyl-[acyl-carrier protein] → Myristoyl-ACP (n-C14:0ACP) + NAD+ in the cytosol. enoyl-[acyl-carrier-protein] reductase (NADH) (n-C14:0) (EC 1.3.1.9), encoded by A1UA_RS14070.
- H+ + Malonyl-[acyl-carrier protein] + Myristoyl-ACP (n-C14:0ACP) → 3-Oxohexadecanoyl-[acyl-carrier protein] + acyl carrier protein + CO2 in the cytosol. 3-oxoacyl-[acyl-carrier-protein] synthase (n-C16:0) (EC 2.3.1.41), encoded by (A1UA_RS12870 and A1UA_RS12850) or A1UA_RS10860.
- 3-Oxohexadecanoyl-[acyl-carrier protein] + H+ + NADPH ⇌ R-3-hydroxypalmitoyl-[acyl-carrier protein] + NADP+ in the cytosol. 3-oxoacyl-[acyl-carrier-protein] reductase (n-C16:0) (EC 1.1.1.100), encoded by A1UA_RS12860 or A1UA_RS04840 or A1UA_RS00720.
- R-3-hydroxypalmitoyl-[acyl-carrier protein] → H2O + trans-Hexadec-2-enoyl-[acyl-carrier protein] in the cytosol. 3-hydroxyacyl-[acyl-carrier-protein] dehydratase (n-C16:0) (EC 4.2.1.59), no gene assigned.
- H+ + NADH + trans-Hexadec-2-enoyl-[acyl-carrier protein] → NAD+ + Palmitoyl-ACP (n-C16:0ACP) in the cytosol. enoyl-[acyl-carrier-protein] reductase (NADH) (n-C16:0) (EC 1.3.1.9), encoded by A1UA_RS14070.
- H+ + Malonyl-[acyl-carrier protein] + Palmitoyl-ACP (n-C16:0ACP) → 3-Oxooctadecanoyl-[acyl-carrier protein] + acyl carrier protein + CO2 in the cytosol. 3-oxoacyl-[acyl-carrier-protein] synthase (n-C18:0) (EC 2.3.1.41), encoded by A1UA_RS12870 and A1UA_RS12850.
- 3-Oxooctadecanoyl-[acyl-carrier protein] + H+ + NADPH ⇌ (R)-3-Hydroxyoctadecanoyl-[acyl-carrier protein] + NADP+ in the cytosol. 3-oxoacyl-[acyl-carrier-protein] reductase (n-C18:0) (EC 1.1.1.100), encoded by A1UA_RS00720 or A1UA_RS12860 or A1UA_RS04840.
- (R)-3-Hydroxyoctadecanoyl-[acyl-carrier protein] → H2O + trans-octadec-2-enoyl-[acyl-carrier protein] in the cytosol. 3-hydroxyacyl-[acyl-carrier-protein] dehydratase (n-C18:0) (EC 4.2.1.59), no gene assigned.
- H+ + NADH + trans-octadec-2-enoyl-[acyl-carrier protein] → NAD+ + Octadecanoyl-ACP (n-C18:0ACP) in the cytosol. enoyl-[acyl-carrier-protein] reductase (NADH) (n-C18:0) (EC 1.3.1.9), encoded by A1UA_RS14070.
- H+ + Malonyl-[acyl-carrier protein] + Octanoyl-ACP (n-C8:0ACP) → 3-Oxodecanoyl-[acyl-carrier protein] + acyl carrier protein + CO2 in the cytosol. 3-oxoacyl-[acyl-carrier-protein] synthase (n-C10:0) (EC 2.3.1.41), encoded by (A1UA_RS12850 and A1UA_RS12870) or A1UA_RS10860.
- 3-Oxodecanoyl-[acyl-carrier protein] + H+ + NADPH ⇌ (R)-3-Hydroxydecanoyl-[acyl-carrier protein] + NADP+ in the cytosol. 3-oxoacyl-[acyl-carrier-protein] reductase (n-C10:0) (EC 1.1.1.100), encoded by A1UA_RS00720 or A1UA_RS04840 or A1UA_RS12860.
- (R)-3-Hydroxydecanoyl-[acyl-carrier protein] → H2O + trans-Dec-2-enoyl-[acyl-carrier protein] in the cytosol. 3-hydroxyacyl-[acyl-carrier-protein] dehydratase (n-C10:0) (EC 4.2.1.59), no gene assigned.
- H+ + NADH + trans-Dec-2-enoyl-[acyl-carrier protein] → Decanoyl-ACP (n-C10:0ACP) + NAD+ in the cytosol. enoyl-[acyl-carrier-protein] reductase (NADH) (n-C10:0) (EC 1.3.1.9), encoded by A1UA_RS14070.
- Decanoyl-ACP (n-C10:0ACP) + H+ + Malonyl-[acyl-carrier protein] → 3-Oxododecanoyl-[acyl-carrier protein] + acyl carrier protein + CO2 in the cytosol. 3-oxoacyl-[acyl-carrier-protein] synthase (n-C12:0) (EC 2.3.1.41), encoded by (A1UA_RS12850 and A1UA_RS12870) or A1UA_RS10860.
- 3-Oxododecanoyl-[acyl-carrier protein] + H+ + NADPH ⇌ (R)-3-Hydroxydodecanoyl-[acyl-carrier protein] + NADP+ in the cytosol. 3-oxoacyl-[acyl-carrier-protein] reductase (n-C12:0) (EC 1.1.1.100), encoded by A1UA_RS00720 or A1UA_RS12860 or A1UA_RS04840.
- (R)-3-Hydroxydodecanoyl-[acyl-carrier protein] → H2O + trans-Dodec-2-enoyl-[acyl-carrier protein] in the cytosol. 3-hydroxyacyl-[acyl-carrier-protein] dehydratase (n-C12:0) (EC 4.2.1.59), no gene assigned.
- H+ + NADH + trans-Dodec-2-enoyl-[acyl-carrier protein] → Dodecanoyl-ACP (n-C12:0ACP) + NAD+ in the cytosol. enoyl-[acyl-carrier-protein] reductase (NADH) (n-C12:0) (EC 1.3.1.9), encoded by A1UA_RS14070.
- 10-methyl-dodecanoyl-ACP + H+ + Malonyl-[acyl-carrier protein] → 12-methyl-3-oxo-tetra-decanoyl-ACP + acyl carrier protein + CO2 in the cytosol. 10-methyl-dodecanoyl-ACPmalonyl-[acyl-carrier-protein] C-acyltransferase (decarboxylating) (EC 2.3.1.41), encoded by A1UA_RS12870 and A1UA_RS12850.
- 12-methyl-3-oxo-tetra-decanoyl-ACP + H+ + NADPH ⇌ 12-methyl-3-hydroxy-tetra-decanoyl-ACP + NADP+ in the cytosol. 12-methyl-3-oxo-tetra-decanoyl-ACPNADP+ oxidoreductase (EC 1.1.1.100), encoded by A1UA_RS00720 or A1UA_RS04840 or A1UA_RS12860.
- 12-methyl-3-hydroxy-tetra-decanoyl-ACP → 12-methyl-trans-tetra-dec-2-enoyl-ACP + H2O in the cytosol. 12-methyl-3-hydroxy-tetra-decanoyl-ACP hydro-lyase (EC 4.2.1.59), no gene assigned.
- 12-methyl-trans-tetra-dec-2-enoyl-ACP + H+ + NADH → 12-methyl-tetra-decanoyl-ACP + NAD+ in the cytosol. 12-methyl-trans-tetra-dec-2-enoyl-ACPNAD+ oxidoreductase (A-specific) (EC 1.3.1.9), encoded by A1UA_RS14070.
- 12-methyl-tetra-decanoyl-ACP + H+ + Malonyl-[acyl-carrier protein] → 14-methyl-3-oxo-hexa-decanoyl-ACP + acyl carrier protein + CO2 in the cytosol. 12-methyl-tetra-decanoyl-ACPmalonyl-[acyl-carrier-protein] C-acyltransferase (decarboxylating) (EC 2.3.1.41), encoded by A1UA_RS12870 and A1UA_RS12850.
- 14-methyl-3-oxo-hexa-decanoyl-ACP + H+ + NADPH ⇌ 14-methyl-3-hydroxy-hexa-decanoyl-ACP + NADP+ in the cytosol. 14-methyl-3-oxo-hexa-decanoyl-ACPNADP+ oxidoreductase (EC 1.1.1.100), encoded by A1UA_RS00720 or A1UA_RS12860 or A1UA_RS04840.
- 14-methyl-3-hydroxy-hexa-decanoyl-ACP → 14-methyl-trans-hexa-dec-2-enoyl-ACP + H2O in the cytosol. 14-methyl-3-hydroxy-hexa-decanoyl-ACP hydro-lyase (EC 4.2.1.59), no gene assigned.
- 14-methyl-trans-hexa-dec-2-enoyl-ACP + H+ + NADH → 14-methyl-hexa-decanoyl-ACP + NAD+ in the cytosol. 14-methyl-trans-hexa-dec-2-enoyl-ACPNAD+ oxidoreductase (A-specific) (EC 1.3.1.9), encoded by A1UA_RS14070.
- 11-methyl-dodecanoyl-ACP + H+ + Malonyl-[acyl-carrier protein] → 13-methyl-3-oxo-tetra-decanoyl-ACP + acyl carrier protein + CO2 in the cytosol. 11-methyl-dodecanoyl-ACPmalonyl-[acyl-carrier-protein] C-acyltransferase (decarboxylating) (EC 2.3.1.41), encoded by A1UA_RS12870 and A1UA_RS12850.
- 13-methyl-3-oxo-tetra-decanoyl-ACP + H+ + NADPH ⇌ 13-methyl-3-hydroxy-tetra-decanoyl-ACP + NADP+ in the cytosol. 13-methyl-3-oxo-tetra-decanoyl-ACPNADP+ oxidoreductase (EC 1.1.1.100), encoded by A1UA_RS00720 or A1UA_RS04840 or A1UA_RS12860.
- 13-methyl-3-hydroxy-tetra-decanoyl-ACP → 13-methyl-trans-tetra-dec-2-enoyl-ACP + H2O in the cytosol. 13-methyl-3-hydroxy-tetra-decanoyl-ACP hydro-lyase (EC 4.2.1.59), no gene assigned.
- 13-methyl-trans-tetra-dec-2-enoyl-ACP + H+ + NADH → 13-methyl-tetra-decanoyl-ACP + NAD+ in the cytosol. 13-methyl-trans-tetra-dec-2-enoyl-ACPNAD+ oxidoreductase (A-specific) (EC 1.3.1.9), encoded by A1UA_RS14070.
- 13-methyl-tetra-decanoyl-ACP + H+ + Malonyl-[acyl-carrier protein] → 15-methyl-3-oxo-hexa-decanoyl-ACP + acyl carrier protein + CO2 in the cytosol. 13-methyl-tetra-decanoyl-ACPmalonyl-[acyl-carrier-protein] C-acyltransferase (decarboxylating) (EC 2.3.1.41), encoded by A1UA_RS12850 and A1UA_RS12870.
- 15-methyl-3-oxo-hexa-decanoyl-ACP + H+ + NADPH ⇌ 15-methyl-3-hydroxy-hexa-decanoyl-ACP + NADP+ in the cytosol. 15-methyl-3-oxo-hexa-decanoyl-ACPNADP+ oxidoreductase (EC 1.1.1.100), encoded by A1UA_RS00720 or A1UA_RS04840 or A1UA_RS12860.
- 15-methyl-3-hydroxy-hexa-decanoyl-ACP → 15-methyl-trans-hexa-dec-2-enoyl-ACP + H2O in the cytosol. 15-methyl-3-hydroxy-hexa-decanoyl-ACP hydro-lyase (EC 4.2.1.59), no gene assigned.
- 15-methyl-trans-hexa-dec-2-enoyl-ACP + H+ + NADH → 15-methyl-hexa-decanoyl-ACP + NAD+ in the cytosol. 15-methyl-trans-hexa-dec-2-enoyl-ACPNAD+ oxidoreductase (A-specific) (EC 1.3.1.9), encoded by A1UA_RS14070.
- 12-methyl-tridecanoyl-ACP + H+ + Malonyl-[acyl-carrier protein] → 14-methyl-3-oxo-pentadecanoyl-ACP + acyl carrier protein + CO2 in the cytosol. 12-methyl-tridecanoyl-ACPmalonyl-[acyl-carrier-protein] C-acyltransferase (decarboxylating) (EC 2.3.1.41), encoded by A1UA_RS12850 and A1UA_RS12870.
- 14-methyl-3-oxo-pentadecanoyl-ACP + H+ + NADPH ⇌ 14-methyl-3-hydroxy-pentadecanoyl-ACP + NADP+ in the cytosol. 14-methyl-3-oxo-pentadecanoyl-ACPNADP+ oxidoreductase (EC 1.1.1.100), encoded by A1UA_RS12860 or A1UA_RS04840 or A1UA_RS00720.
- 2-methylpropionyl-ACP,isobutyryl-ACP + H+ + Malonyl-[acyl-carrier protein] → 4-methyl-3-oxo-pentanoyl-ACP + acyl carrier protein + CO2 in the cytosol. 2-methylpropionyl-ACPmalonyl-[acyl-carrier-protein] C-acyltransferase (decarboxylating) (EC 2.3.1.41), encoded by A1UA_RS12850 and A1UA_RS12870.
- 4-methyl-3-oxo-pentanoyl-ACP + H+ + NADPH ⇌ 4-methyl-3-hydroxy-pentanoyl-ACP + NADP+ in the cytosol. 4-methyl-3-oxo-pentanoyl-ACPNADP+ oxidoreductase (EC 1.1.1.100), encoded by A1UA_RS12860 or A1UA_RS04840 or A1UA_RS00720.
- 3-methylbutanoyl-ACP,isovaleryl-ACP + H+ + Malonyl-[acyl-carrier protein] → 5-methyl-3-oxo-hexanoyl-ACP + acyl carrier protein + CO2 in the cytosol. 3-methylbutanoyl-ACPmalonyl-[acyl-carrier-protein] C-acyltransferase (decarboxylating) (EC 2.3.1.41), encoded by A1UA_RS12850 and A1UA_RS12870.
- 5-methyl-3-oxo-hexanoyl-ACP + H+ + NADPH ⇌ 5-methyl-3-hydroxy-hexanoyl-ACP + NADP+ in the cytosol. 5-methyl-3-oxo-hexanoyl-ACPNADP+ oxidoreductase (EC 1.1.1.100), encoded by A1UA_RS12860 or A1UA_RS04840 or A1UA_RS00720.
- 5-methyl-3-hydroxy-hexanoyl-ACP → 5-methyl-trans-hex-2-enoyl-ACP + H2O in the cytosol. 5-methyl-3-hydroxy-hexanoyl-ACP hydro-lyase (EC 4.2.1.59), no gene assigned.
- 5-methyl-trans-hex-2-enoyl-ACP + H+ + NADH → 5-methyl-hexanoyl-ACP + NAD+ in the cytosol. 5-methyl-trans-hex-2-enoyl-ACPNAD+ oxidoreductase (A-specific) (EC 1.3.1.9), encoded by A1UA_RS14070.
- 5-methyl-hexanoyl-ACP + H+ + Malonyl-[acyl-carrier protein] → 7-methyl-3-oxo-octanoyl-ACP + acyl carrier protein + CO2 in the cytosol. 5-methyl-hexanoyl-ACPmalonyl-[acyl-carrier-protein] C-acyltransferase (decarboxylating) (EC 2.3.1.41), encoded by A1UA_RS12850 and A1UA_RS12870.
- 7-methyl-3-oxo-octanoyl-ACP + H+ + NADPH ⇌ 7-methyl-3-hydroxy-octanoyl-ACP + NADP+ in the cytosol. 7-methyl-3-oxo-octanoyl-ACPNADP+ oxidoreductase (EC 1.1.1.100), encoded by A1UA_RS00720 or A1UA_RS12860 or A1UA_RS04840.
- 7-methyl-3-hydroxy-octanoyl-ACP → 7-methyl-trans-oct-2-enoyl-ACP + H2O in the cytosol. 7-methyl-3-hydroxy-octanoyl-ACP hydro-lyase (EC 4.2.1.59), no gene assigned.
- 7-methyl-trans-oct-2-enoyl-ACP + H+ + NADH → 7-methyl-octanoyl-ACP + NAD+ in the cytosol. 7-methyl-trans-oct-2-enoyl-ACPNAD+ oxidoreductase (A-specific) (EC 1.3.1.9), encoded by A1UA_RS14070.
- 7-methyl-octanoyl-ACP + H+ + Malonyl-[acyl-carrier protein] → 9-methyl-3-oxo-decanoyl-ACP + acyl carrier protein + CO2 in the cytosol. 7-methyl-octanoyl-ACPmalonyl-[acyl-carrier-protein] C-acyltransferase (decarboxylating) (EC 2.3.1.41), encoded by A1UA_RS12870 and A1UA_RS12850.
- 9-methyl-3-oxo-decanoyl-ACP + H+ + NADPH ⇌ 9-methyl-3-hydroxy-decanoyl-ACP + NADP+ in the cytosol. 9-methyl-3-oxo-decanoyl-ACPNADP+ oxidoreductase (EC 1.1.1.100), encoded by A1UA_RS04840 or A1UA_RS12860 or A1UA_RS00720.
- 9-methyl-3-hydroxy-decanoyl-ACP → 9-methyl-trans-dec-2-enoyl-ACP + H2O in the cytosol. 9-methyl-3-hydroxy-decanoyl-ACP hydro-lyase (EC 4.2.1.59), no gene assigned.
- 9-methyl-trans-dec-2-enoyl-ACP + H+ + NADH → 9-methyl-decanoyl-ACP + NAD+ in the cytosol. 9-methyl-trans-dec-2-enoyl-ACPNAD+ oxidoreductase (A-specific) (EC 1.3.1.9), encoded by A1UA_RS14070.
- 9-methyl-decanoyl-ACP + H+ + Malonyl-[acyl-carrier protein] → 11-methyl-3-oxo-dodecanoyl-ACP + acyl carrier protein + CO2 in the cytosol. 9-methyl-decanoyl-ACPmalonyl-[acyl-carrier-protein] C-acyltransferase (decarboxylating) (EC 2.3.1.41), encoded by A1UA_RS12870 and A1UA_RS12850.
- 11-methyl-3-oxo-dodecanoyl-ACP + H+ + NADPH ⇌ 11-methyl-3-hydroxy-dodecanoyl-ACP + NADP+ in the cytosol. 11-methyl-3-oxo-dodecanoyl-ACPNADP+ oxidoreductase (EC 1.1.1.100), encoded by A1UA_RS04840 or A1UA_RS12860 or A1UA_RS00720.
- 11-methyl-3-hydroxy-dodecanoyl-ACP → 11-methyl-trans-dodec-2-enoyl-ACP + H2O in the cytosol. 11-methyl-3-hydroxy-dodecanoyl-ACP hydro-lyase (EC 4.2.1.59), no gene assigned.
- 11-methyl-trans-dodec-2-enoyl-ACP + H+ + NADH → 11-methyl-dodecanoyl-ACP + NAD+ in the cytosol. 11-methyl-trans-dodec-2-enoyl-ACPNAD+ oxidoreductase (A-specific) (EC 1.3.1.9), encoded by A1UA_RS14070.
- 2-methylbutanoyl-ACP,2-methylbutyryl-ACP + H+ + Malonyl-[acyl-carrier protein] → 4-methyl-3-oxo-hexanoyl-ACP + acyl carrier protein + CO2 in the cytosol. 4-methyl-3-oxo-hexanoyl-ACPmalonyl-[acyl-carrier-protein] C-acyltransferase (decarboxylating) (EC 2.3.1.41), encoded by A1UA_RS12850 and A1UA_RS12870.
- 4-methyl-3-oxo-hexanoyl-ACP + H+ + NADPH ⇌ 4-methyl-3-hydroxy-hexanoyl-ACP + NADP+ in the cytosol. 4-methyl-3-oxo-hexanoyl-ACPNADP+ oxidoreductase (EC 1.1.1.100), encoded by A1UA_RS12860 or A1UA_RS04840 or A1UA_RS00720.
- 4-methyl-3-hydroxy-hexanoyl-ACP → 4-methyl-trans-hex-2-enoyl-ACP + H2O in the cytosol. 4-methyl-3-hydroxy-hexanoyl-ACP hydro-lyase (EC 4.2.1.59), no gene assigned.
- 4-methyl-trans-hex-2-enoyl-ACP + H+ + NADH → 4-methyl-hexanoyl-ACP + NAD+ in the cytosol. 4-methyl-trans-hex-2-enoyl-ACPNAD+ oxidoreductase (A-specific) (EC 1.3.1.9), encoded by A1UA_RS14070.
- 4-methyl-hexanoyl-ACP + H+ + Malonyl-[acyl-carrier protein] → 6-methyl-3-oxo-octanoyl-ACP + acyl carrier protein + CO2 in the cytosol. 4-methyl-hexanoyl-ACPmalonyl-[acyl-carrier-protein] C-acyltransferase (decarboxylating) (EC 2.3.1.41), encoded by A1UA_RS12870 and A1UA_RS12850.
- 6-methyl-3-oxo-octanoyl-ACP + H+ + NADPH ⇌ 6-methyl-3-hydroxy-octanoyl-ACP + NADP+ in the cytosol. 6-methyl-3-oxo-octanoyl-ACPNADP+ oxidoreductase (EC 1.1.1.100), encoded by A1UA_RS00720 or A1UA_RS04840 or A1UA_RS12860.
- 6-methyl-3-hydroxy-octanoyl-ACP → 6-methyl-trans-oct-2-enoyl-ACP + H2O in the cytosol. 6-methyl-3-hydroxy-octanoyl-ACP hydro-lyase (EC 4.2.1.59), no gene assigned.
- 6-methyl-trans-oct-2-enoyl-ACP + H+ + NADH → 6-methyl-octanoyl-ACP + NAD+ in the cytosol. 6-methyl-trans-oct-2-enoyl-ACPNAD+ oxidoreductase (A-specific) (EC 1.3.1.9), encoded by A1UA_RS14070.
- 6-methyl-octanoyl-ACP + H+ + Malonyl-[acyl-carrier protein] → 8-methyl-3-oxo-decanoyl-ACP + acyl carrier protein + CO2 in the cytosol. 6-methyl-octanoyl-ACPmalonyl-[acyl-carrier-protein] C-acyltransferase (decarboxylating) (EC 2.3.1.41), encoded by A1UA_RS12850 and A1UA_RS12870.
- 8-methyl-3-oxo-decanoyl-ACP + H+ + NADPH ⇌ 8-methyl-3-hydroxy-decanoyl-ACP + NADP+ in the cytosol. 8-methyl-3-oxo-decanoyl-ACPNADP+ oxidoreductase (EC 1.1.1.100), encoded by A1UA_RS00720 or A1UA_RS04840 or A1UA_RS12860.
- 8-methyl-3-hydroxy-decanoyl-ACP → 8-methyl-trans-dec-2-enoyl-ACP + H2O in the cytosol. 8-methyl-3-hydroxy-decanoyl-ACP hydro-lyase (EC 4.2.1.59), no gene assigned.
- 8-methyl-trans-dec-2-enoyl-ACP + H+ + NADH → 8-methyl-decanoyl-ACP + NAD+ in the cytosol. 8-methyl-trans-dec-2-enoyl-ACPNAD+ oxidoreductase (A-specific) (EC 1.3.1.9), encoded by A1UA_RS14070.
- 8-methyl-decanoyl-ACP + H+ + Malonyl-[acyl-carrier protein] → 10-methyl-3-oxo-dodecanoyl-ACP + acyl carrier protein + CO2 in the cytosol. 8-methyl-decanoyl-ACPmalonyl-[acyl-carrier-protein] C-acyltransferase (decarboxylating) (EC 2.3.1.41), encoded by A1UA_RS12870 and A1UA_RS12850.
- 10-methyl-3-oxo-dodecanoyl-ACP + H+ + NADPH ⇌ 10-methyl-3-hydroxy-dodecanoyl-ACP + NADP+ in the cytosol. 10-methyl-3-oxo-dodecanoyl-ACPNADP+ oxidoreductase (EC 1.1.1.100), encoded by A1UA_RS04840 or A1UA_RS12860 or A1UA_RS00720.
- 10-methyl-3-hydroxy-dodecanoyl-ACP → 10-methyl-trans-dodec-2-enoyl-ACP + H2O in the cytosol. 10-methyl-3-hydroxy-dodecanoyl-ACP hydro-lyase (EC 4.2.1.59), no gene assigned.
- 10-methyl-trans-dodec-2-enoyl-ACP + H+ + NADH → 10-methyl-dodecanoyl-ACP + NAD+ in the cytosol. 10-methyl-trans-dodec-2-enoyl-ACPNAD+ oxidoreductase (A-specific) (EC 1.3.1.9), encoded by A1UA_RS14070.
- 4-methyl-pentanoyl-ACP + H+ + Malonyl-[acyl-carrier protein] → 6-methyl-3-oxo-heptanoyl-ACP + acyl carrier protein + CO2 in the cytosol. 4-methyl-pentanoyl-ACPmalonyl-[acyl-carrier-protein] C-acyltransferase (decarboxylating) (EC 2.3.1.41), encoded by A1UA_RS12850 and A1UA_RS12870.
- 6-methyl-3-oxo-heptanoyl-ACP + H+ + NADPH ⇌ 6-methyl-3-hydroxy-heptanoyl-ACP + NADP+ in the cytosol. 6-methyl-3-oxo-heptanoyl-ACPNADP+ oxidoreductase (EC 1.1.1.100), encoded by A1UA_RS04840 or A1UA_RS12860 or A1UA_RS00720.
- Butyryl-ACP (n-C4:0ACP) + H+ + Malonyl-[acyl-carrier protein] → 3-Oxohexanoyl-[acyl-carrier protein] + acyl carrier protein + CO2 in the cytosol. 3-oxoacyl-[acyl-carrier-protein] synthase (n-C6:0) (EC 2.3.1.41), encoded by (A1UA_RS12850 and A1UA_RS12870) or A1UA_RS10860.
- 3-Oxohexanoyl-[acyl-carrier protein] + H+ + NADPH ⇌ (R)-3-Hydroxyhexanoyl-[acyl-carrier protein] + NADP+ in the cytosol. 3-oxoacyl-[acyl-carrier-protein] reductase (n-C6:0) (EC 1.1.1.100), encoded by A1UA_RS00720 or A1UA_RS12860 or A1UA_RS04840.
- (R)-3-Hydroxyhexanoyl-[acyl-carrier protein] → H2O + trans-Hex-2-enoyl-[acyl-carrier protein] in the cytosol. 3-hydroxyacyl-[acyl-carrier-protein] dehydratase (n-C6:0) (EC 4.2.1.59), no gene assigned.
- H+ + NADH + trans-Hex-2-enoyl-[acyl-carrier protein] → Hexanoyl-ACP (n-C6:0ACP) + NAD+ in the cytosol. enoyl-[acyl-carrier-protein] reductase (NADH) (n-C6:0) (EC 1.3.1.9), encoded by A1UA_RS14070.
- H+ + Hexanoyl-ACP (n-C6:0ACP) + Malonyl-[acyl-carrier protein] → 3-Oxooctanoyl-[acyl-carrier protein] + acyl carrier protein + CO2 in the cytosol. 3-oxoacyl-[acyl-carrier-protein] synthase (n-C8:0) (EC 2.3.1.41), encoded by (A1UA_RS12850 and A1UA_RS12870) or A1UA_RS10860.
- 3-Oxooctanoyl-[acyl-carrier protein] + H+ + NADPH ⇌ (R)-3-Hydroxyoctanoyl-[acyl-carrier protein] + NADP+ in the cytosol. 3-oxoacyl-[acyl-carrier-protein] reductase (n-C8:0) (EC 1.1.1.100), encoded by A1UA_RS12860 or A1UA_RS04840 or A1UA_RS00720.
- (R)-3-Hydroxyoctanoyl-[acyl-carrier protein] → H2O + trans-Oct-2-enoyl-[acyl-carrier protein] in the cytosol. 3-hydroxyacyl-[acyl-carrier-protein] dehydratase (n-C8:0) (EC 4.2.1.59), no gene assigned.
- H+ + NADH + trans-Oct-2-enoyl-[acyl-carrier protein] → NAD+ + Octanoyl-ACP (n-C8:0ACP) in the cytosol. enoyl-[acyl-carrier-protein] reductase (NADH) (n-C8:0) (EC 1.3.1.9), encoded by A1UA_RS14070.
- 6-methyl-heptanoyl-ACP + H+ + Malonyl-[acyl-carrier protein] → 8-methyl-3-oxo-nonanoyl-ACP + acyl carrier protein + CO2 in the cytosol. 6-methyl-heptanoyl-ACPmalonyl-[acyl-carrier-protein] C-acyltransferase (decarboxylating) (EC 2.3.1.41), encoded by A1UA_RS12870 and A1UA_RS12850.
- 8-methyl-3-oxo-nonanoyl-ACP + H+ + NADPH ⇌ 8-methyl-3-hydroxy-nonanoyl-ACP + NADP+ in the cytosol. 8-methyl-3-oxo-nonanoyl-ACPNADP+ oxidoreductase (EC 1.1.1.100), encoded by A1UA_RS04840 or A1UA_RS12860 or A1UA_RS00720.
- 8-methyl-nonanoyl-ACP + H+ + Malonyl-[acyl-carrier protein] → 10-methyl-3-oxo-undecanoyl-ACP + acyl carrier protein + CO2 in the cytosol. 8-methyl-nonanoyl-ACPmalonyl-[acyl-carrier-protein] C-acyltransferase (decarboxylating) (EC 2.3.1.41), encoded by A1UA_RS12850 and A1UA_RS12870.
- 10-methyl-3-oxo-undecanoyl-ACP + H+ + NADPH ⇌ 10-methyl-3-hydroxy-undecanoyl-ACP + NADP+ in the cytosol. 10-methyl-3-oxo-undecanoyl-ACPNADP+ oxidoreductase (EC 1.1.1.100), encoded by A1UA_RS04840 or A1UA_RS12860 or A1UA_RS00720.
- Acetyl-ACP + H+ + Malonyl-[acyl-carrier protein] → acyl carrier protein + Acetoacetyl-ACP + CO2 in the cytosol. beta-ketoacyl-ACP synthase (EC 2.3.1.41), encoded by (A1UA_RS12850 and A1UA_RS12870) or A1UA_RS10860.
- Acetoacetyl-ACP + H+ + NADPH ⇌ (3R)-3-Hydroxyacyl-[acyl-carrier protein] + NADP+ in the cytosol. 3-oxoacyl-[acyl-carrier-protein] reductase (n-C4:0) (EC 1.1.1.100), encoded by A1UA_RS00720 or A1UA_RS12860 or A1UA_RS04840.
- (3R)-3-Hydroxyacyl-[acyl-carrier protein] → But-2-enoyl-[acyl-carrier protein] + H2O in the cytosol. 3-hydroxyacyl-[acyl-carrier-protein] dehydratase (n-C4:0) (EC 4.2.1.59), no gene assigned.
- But-2-enoyl-[acyl-carrier protein] + H+ + NADH → Butyryl-ACP (n-C4:0ACP) + NAD+ in the cytosol. enoyl-[acyl-carrier-protein] reductase (NADH) (n-C4:0) (EC 1.3.1.9), encoded by A1UA_RS14070.
- 12-methyl-trans-tridec-2-enoyl-ACP + H+ + NADH → 12-methyl-tridecanoyl-ACP + NAD+ in the cytosol. 12-methyl-trans-tridec-2-enoyl-ACPNAD+ oxidoreductase (A-specific) (EC 1.3.1.9), encoded by A1UA_RS14070.
- 14-methyl-trans-pentadec-2-enoyl-ACP + H+ + NADH → 14-methyl-pentadecanoyl-ACP + NAD+ in the cytosol. 14-methyl-trans-pentadec-2-enoyl-ACPNAD+ oxidoreductase (A-specific) (EC 1.3.1.9), encoded by A1UA_RS14070.
- 4-methyl-trans-pent-2-enoyl-ACP + H+ + NADH → 4-methyl-pentanoyl-ACP + NAD+ in the cytosol. 4-methyl-trans-pent-2-enoyl-ACPNAD+ oxidoreductase (A-specific) (EC 1.3.1.9), encoded by A1UA_RS14070.
- 6-methyl-trans-hept-2-enoyl-ACP + H+ + NADH → 6-methyl-heptanoyl-ACP + NAD+ in the cytosol. 6-methyl-trans-hept-2-enoyl-ACPNAD+ oxidoreductase (A-specific) (EC 1.3.1.9), encoded by A1UA_RS14070.
- 8-methyl-trans-non-2-enoyl-ACP + H+ + NADH → 8-methyl-nonanoyl-ACP + NAD+ in the cytosol. 8-methyl-trans-non-2-enoyl-ACPNAD+ oxidoreductase (A-specific) (EC 1.3.1.9), encoded by A1UA_RS14070.
- 2-Methylprop-2-enoyl-CoA + H2O → (S)-3-Hydroxyisobutyryl-CoA in the cytosol. 3-hydroxyacyl-CoA dehydratase (3-hydroxyisobutyryl-CoA) (EC 4.2.1.17), encoded by A1UA_RS02825 or A1UA_RS10765.
- (R)-3-hydroxybutanoyl-CoA(4-) ⇌ crotonoyl-CoA(4-) + H2O in the cytosol. 3-hydroxyacyl-CoA ((R)-3-hydroxybutanoyl-CoA) (EC 4.2.1.55), encoded by A1UA_RS00730.
- (S)-3-hydroxybutanoyl-CoA(4-) ⇌ crotonoyl-CoA(4-) + H2O in the cytosol. 3-hydroxyacyl-CoA dehydratase (3-hydroxybutanoyl-CoA) (EC 4.2.1.17), encoded by A1UA_RS10765 or A1UA_RS02825.
- 2-methylcrotonoyl-CoA(4-) + H2O ⇌ (2S,3S)-3-hydroxy-2-methylbutanoyl-CoA(4-) in the cytosol. 2-Methylprop-2-enoyl-CoA (2-Methylbut-2-enoyl-CoA) (EC 4.2.1.17), encoded by A1UA_RS10765 or A1UA_RS02825.
- (2S,3S)-3-hydroxy-2-methylbutanoyl-CoA(4-) + NAD+ ⇌ 2-methylacetoacetyl-CoA(4-) + H+ + NADH in the cytosol. 3-hydroxyacyl-CoA dehydrogenase (2-Methylacetoacetyl-CoA) (EC 1.1.1.35), encoded by ((A1UA_RS02825 or A1UA_RS10765) and unknown gene) or (A1UA_RS02825 or A1UA_RS10765).
- ATP + CoA + tetradecanoate (n-C14:0) → AMP + Diphosphate + Tetradecanoyl-CoA (n-C14:0CoA) in the cytosol. Fatty-Acid- Coenzyme A Ligase (Tetradecanoate) (EC 6.2.1.3), encoded by WP_032142809.1 or A1UA_RS16140.
- ATP + CoA + Hexadecanoate (n-C16:0) → AMP + Palmitoyl-CoA (n-C16:0CoA) + Diphosphate in the cytosol. C160 Fatty Acid Activation (EC 6.2.1.3), encoded by WP_032142809.1 or A1UA_RS16140.
- ATP + CoA + Hexadecenoate (n-C16:1) ⇌ AMP + Hexadecenoyl-CoA (n-C16:1CoA) + Diphosphate in the cytosol. Fatty-Acid- Coenzyme A Ligase (Hexadecenoate), encoded by WP_032142809.1 or A1UA_RS16140.
- ATP + CoA + octadecanoate (n-C18:0) → AMP + Diphosphate + Stearoyl-CoA (n-C18:0CoA) in the cytosol. C180 Fatty Acid Activation (EC 6.2.1.3), encoded by A1UA_RS16140 or WP_032142809.1.
- ATP + CoA + octadecenoate (n-C18:1) → AMP + Octadecenoyl-CoA (n-C18:1CoA) + Diphosphate in the cytosol. C181 Fatty Acid Activation (EC 6.2.1.3), encoded by WP_032142809.1 or A1UA_RS16140.
- ATP + CoA + Fatty acid (Anteiso-C15:0) ⇌ fa4coa,Anteiso-C15:0 CoA Anteisopentadecanoyl-CoA + AMP + Diphosphate in the cytosol. fatty-acid--CoA ligase (ANTEISO15) (EC 6.2.1.3), encoded by WP_032142809.1 or A1UA_RS16140.
- ATP + CoA + Fatty acid (Anteiso-C17:0) ⇌ fa12coa,Anteiso-C17:0 CoA Anteisoheptadecanoyl-CoA + AMP + Diphosphate in the cytosol. fatty-acid--CoA ligase (ANTEISO17) (EC 6.2.1.3), encoded by WP_032142809.1 or A1UA_RS16140.
- ATP + CoA + Fatty acid (Iso-C14:0) ⇌ AMP + fa1coa,Iso-C14:0 CoA Isotetradecanoyl-CoA + Diphosphate in the cytosol. fatty-acid--CoA ligase (ISO14) (EC 6.2.1.3), encoded by A1UA_RS16140 or WP_032142809.1.
- ATP + CoA + Fatty acid (Iso-C15:0) ⇌ AMP + fa3coa,Iso-C15:0 CoA Isopentadecanoyl-CoA + Diphosphate in the cytosol. fatty-acid--CoA ligase (ISO15) (EC 6.2.1.3), encoded by A1UA_RS16140 or WP_032142809.1.
- ATP + CoA + Fatty acid (iso-C16:0) ⇌ AMP + fa6coa,Iso-C16:0 CoA Isohexadecanoyl-CoA + Diphosphate in the cytosol. fatty-acid--CoA ligase (ISO16) (EC 6.2.1.3), encoded by A1UA_RS16140 or WP_032142809.1.
- ATP + CoA + Fatty acid (Iso-C17:0) ⇌ AMP + fa11coa, Iso-C17:0 CoA Isoheptadecanoyl-CoA + Diphosphate in the cytosol. fatty-acid--CoA ligase (ISO17) (EC 6.2.1.3), encoded by A1UA_RS16140 or WP_032142809.1.
- Acetoacetyl-CoA + H+ + NADH ⇌ (S)-3-hydroxybutanoyl-CoA(4-) + NAD+ in the cytosol. 3-hydroxyacyl-CoA dehydrogenase (acetoacetyl-CoA) (EC 1.1.1.35), encoded by (unknown gene and (A1UA_RS02825 or A1UA_RS10765)) or (A1UA_RS10765 or A1UA_RS02825).
- 3-Oxohexanoyl-CoA + H+ + NADH ⇌ (S)-3-Hydroxyhexanoyl-CoA + NAD+ in the cytosol. 3-hydroxyacyl-CoA dehydrogenase (3-oxohexanoyl-CoA) (EC 1.1.1.35), encoded by ((A1UA_RS02825 or A1UA_RS10765) and unknown gene) or (A1UA_RS10765 or A1UA_RS02825).
- 3-Oxooctanoyl-CoA + H+ + NADH ⇌ (S)-3-Hydroxyoctanoyl-CoA + NAD+ in the cytosol. 3-hydroxyacyl-CoA dehydrogenase (3-oxooctanoyl-CoA) (EC 1.1.1.35), encoded by ((A1UA_RS02825 or A1UA_RS10765) and unknown gene) or (A1UA_RS02825 or A1UA_RS10765).
- (S)-3-Hydroxyoctanoyl-CoA ⇌ H2O + trans-Oct-2-enoyl-CoA in the cytosol. 3-hydroxyacyl-CoA dehydratase (3-hydroxyoctanoyl-CoA) (EC 4.2.1.17), encoded by A1UA_RS10765 or A1UA_RS02825.
- 3-Oxodecanoyl-CoA + H+ + NADH ⇌ (S)-3-Hydroxydecanoyl-CoA + NAD+ in the cytosol. 3-hydroxyacyl-CoA dehydrogenase (3-oxodecanoyl-CoA) (EC 1.1.1.35), encoded by (unknown gene and (A1UA_RS02825 or A1UA_RS10765)) or (A1UA_RS02825 or A1UA_RS10765).
- (S)-3-Hydroxydecanoyl-CoA ⇌ trans-Dec-2-enoyl-CoA + H2O in the cytosol. 3-hydroxyacyl-CoA dehydratase (3-hydroxydecanoyl-CoA) (EC 4.2.1.17), encoded by A1UA_RS10765 or A1UA_RS02825.
- 3-Oxododecanoyl-CoA + H+ + NADH ⇌ (S)-3-Hydroxydodecanoyl-CoA + NAD+ in the cytosol. 3-hydroxyacyl-CoA dehydrogenase (3-oxododecanoyl-CoA) (EC 1.1.1.35), encoded by ((A1UA_RS10765 or A1UA_RS02825) and unknown gene) or (A1UA_RS02825 or A1UA_RS10765).
- (S)-3-Hydroxydodecanoyl-CoA ⇌ trans-Dodec-2-enoyl-CoA + H2O in the cytosol. 3-hydroxyacyl-CoA dehydratase (3-hydroxydodecanoyl-CoA) (EC 4.2.1.17), encoded by A1UA_RS02825 or A1UA_RS10765.
- 3-Oxotetradecanoyl-CoA + H+ + NADH ⇌ (S)-3-Hydroxytetradecanoyl-CoA + NAD+ in the cytosol. 3-hydroxyacyl-CoA dehydrogenase (3-oxotetradecanoyl-CoA) (EC 1.1.1.35), encoded by ((A1UA_RS02825 or A1UA_RS10765) and unknown gene) or (A1UA_RS02825 or A1UA_RS10765).
- (S)-3-Hydroxytetradecanoyl-CoA ⇌ H2O + trans-Tetradec-2-enoyl-CoA in the cytosol. 3-hydroxyacyl-CoA dehydratase (3-hydroxytetradecanoyl-CoA) (EC 4.2.1.17), encoded by A1UA_RS10765 or A1UA_RS02825.
- 3-oxopalmitoyl-CoA(4-) + H+ + NADH ⇌ (S)-3-Hydroxyhexadecanoyl-CoA + NAD+ in the cytosol. 3-hydroxyacyl-CoA dehydrogenase (3-oxohexadecanoyl-CoA) (EC 1.1.1.35), encoded by (unknown gene and (A1UA_RS10765 or A1UA_RS02825)) or (A1UA_RS10765 or A1UA_RS02825).
- (S)-3-Hydroxyhexadecanoyl-CoA ⇌ H2O + trans-Hexadec-2-enoyl-CoA in the cytosol. 3-hydroxyacyl-CoA dehydratase (3-hydroxyhexadecanoyl-CoA) (EC 4.2.1.17), encoded by A1UA_RS02825 or A1UA_RS10765.
- (3S)-3-Hydroxyadipyl-CoA + NAD+ → H+ + NADH + 3-Oxoadipyl-CoA in the cytosol. 3-hydroxyadipyl-CoA dehydrogenase (NADH) (EC 1.1.1.35), encoded by ((A1UA_RS02825 or A1UA_RS10765) and unknown gene) or (A1UA_RS02825 or A1UA_RS10765).
- docosanoylcoa + H2O ⇌ CoA + Behenic acid + H+ in the cytosol. Palmitoyl Coenzyme A Hydrolase, encoded by A1UA_RS21620 or A1UA_RS11730 or WP_000425445.1.
- H2O + tetracosanoyl-CoA (n-C24:0CoA) ⇌ CoA + H+ + lignocerate in the cytosol. Palmitoyl Coenzyme A Hydrolase (EC 3.1.2.2), encoded by WP_000425445.1 or A1UA_RS11730 or A1UA_RS21620.
- H2O + nervonyl coenzyme A ⇌ CoA + H+ + nervonate in the cytosol. RE3237, encoded by A1UA_RS21620 or WP_000425445.1 or A1UA_RS11730.
- 11-cis-eicosenoyl-CoA + H2O ⇌ Eicosenoic acid + CoA + H+ in the cytosol. RE3238, encoded by WP_000425445.1 or A1UA_RS11730 or A1UA_RS21620.
- cis-13-docosenoyl-CoA + H2O ⇌ CoA + docosenoic acid (C22:1) + H+ in the cytosol. RE3239, encoded by A1UA_RS21620 or A1UA_RS11730 or WP_000425445.1.

Genes: A1UA_RS00720, A1UA_RS04840, A1UA_RS12860, A1UA_RS12850, A1UA_RS12870, A1UA_RS10860, A1UA_RS14070, A1UA_RS10765, A1UA_RS02825, A1UA_RS00730, WP_032142809.1, A1UA_RS16140, A1UA_RS21620, A1UA_RS11730, WP_000425445.1

Subsystem: Fatty acid synthesis